AGORA2 Helicobacter pylori Rif2: Citric acid cycle
Organism: Helicobacter pylori Rif2
14 reactions and 12 genes.
Reactions are grouped by the subsystem they have in other AGORA2 strains.

1. aconitase (half-reaction A, Citrate hydro-lyase) (ACONTa), EC 4.2.1.3
   Citrate <-> cis-Aconitate + H2O  (cytoplasm)
   Genes: C730_RS03960

2. aconitase (half-reaction B, Isocitrate hydro-lyase) (ACONTb), EC 4.2.1.3
   cis-Aconitate + H2O <-> Isocitrate  (cytoplasm)
   Genes: C730_RS03960

3. Isocitrate Dehydrogenase (NADP) (ICDHy), EC 1.1.1.42
   Isocitrate + NADP+ -> 2-Oxoglutarate + CO2 + NADPH  (cytoplasm)
   Genes: 1234600.3.27_7.peg

4. Oxaloacetate synthase, reversible (OAASr), EC 2.3.3.1, 2.3.3.3, 4.1.3.7
   Citrate + CoA + H+ <-> Acetyl-CoA + H2O + Oxaloacetate  (cytoplasm)
   Genes: 1234600.3.26.peg

5. (S)-Malate:FAD oxidoreductase (MALFADO), EC 1.1.5.4
   FAD + L-malate <-> FADH2 + Oxaloacetate  (cytoplasm)
   Genes: C730_RS00455 or WP_000061441.1

6. ITP oxaloacetate carboxy lyase adding ITP phosphoenolpyruvate forming, irreversible (OAACLi)
   ITP(3-) + Oxaloacetate -> CO2 + IDP(3-) + Phosphoenolpyruvate  (cytoplasm)
   Genes: C730_RS04275

7. succinate dehyrdogenase (SUCD4), EC 1.3.99.1
   FADH2 + Ubiquinone-8 <-> FAD + Ubiquinol-8  (cytoplasm)
   Genes: C730_RS00990 and C730_RS00985

8. fumarate reductase (FRD2), EC 1.3.99.1
   Fumarate + Menaquinol 8 -> Menaquinone 8 + Succinate  (cytoplasm)
   Genes: 1234600.3.201_25.peg

9. Malate dehydrogenase (menaquinone 8 as acceptor) (MDH3), EC 1.1.5.4
   L-malate + Menaquinone 8 -> Menaquinol 8 + Oxaloacetate  (cytoplasm)
   Genes: 1234600.3.89_40.peg

10. succinate dehydrogenase (SUCD1), EC 1.3.5.2
   FAD + Succinate <-> FADH2 + Fumarate  (cytoplasm)
   Genes: (unknown gene and C730_RS00990 and C730_RS00985) or WP_000706021.1

11. fumarate reductase (FRD3), EC 1.3.99.1
   2-Demethylmenaquinol 8 + Fumarate -> 2-Demethylmenaquinone 8 + Succinate  (cytoplasm)
   Genes: 1234600.3.201_25.peg

12. fumarate reductase (FRD7), EC 1.3.99.1
   Fumarate + Ubiquinol-8 -> Ubiquinone-8 + Succinate  (cytoplasm)

13. Fumarase (FUM), EC 4.2.1.2
   Fumarate + H2O <-> L-malate  (cytoplasm)
   Genes: 1234600.3.1394_36.peg

14. Malate dehydrogenase (ubiquinone 8 as acceptor) (MDH2), EC 1.1.5.4
   L-malate + Ubiquinone-8 -> Oxaloacetate + Ubiquinol-8  (cytoplasm)
   Genes: 1234600.3.89_40.peg

Genes: C730_RS03960, 1234600.3.201_25.peg, 1234600.3.1394_36.peg, 1234600.3.27_7.peg, C730_RS00455, WP_000061441.1, 1234600.3.89_40.peg, C730_RS04275, 1234600.3.26.peg, C730_RS00990, C730_RS00985, WP_000706021.1